Arginine and proline metabolism in Lentilactobacillus buchneri NRRL B-30929
Subsystem of Lactobacillus buchneri NRRL B-30929 (Tjmoutinho/Lactobacillus), a genome-scale metabolic model of Lentilactobacillus buchneri NRRL B-30929. It holds 20 reactions and 15 genes.
The model file names no subsystems; reactions are grouped by the subsystem or pathway that their identifiers have in BiGG, VMH, KEGG or MetaCyc, so a group may be only a fragment of its pathway.

1. gamma-glutamyl-gamma aminobutyric acid dehydrogenase, EC 1.2.1.-
   H2O + NADP + gamma-glutamyl-gamma-butyraldehyde -> NADPH + 2 H+ + gamma-Glutamyl-GABA  (cytosol)
   Genes: 511437_._3_._peg_._2076

2. L-Arginine iminohydrolase, EC 3.5.3.6
   H2O + L-Arginine -> NH3 + Citrulline  (cytosol)
   Genes: 511437_._3_._peg_._540 or 511437_._3_._peg_._540

3. N2-Acetyl-L-ornithine:2-oxoglutarate aminotransferase, EC 2.6.1.11
   2-Oxoglutarate + N-Acetylornithine <-> L-Glutamate + 2-Acetamido-5-oxopentanoate  (cytosol)
   Genes: 511437_._3_._peg_._1857

4. ATP:L-glutamate 5-phosphotransferase, EC 2.7.2.11
   ATP + L-Glutamate <-> ADP + L-Glutamyl 5-phosphate  (cytosol)
   Genes: 511437_._3_._peg_._2093

5. L-glutamate-5-semialdehyde:NADP+ 5-oxidoreductase (phosphorylating), EC 1.2.1.41
   NADPH + H+ + L-Glutamyl 5-phosphate -> NADP + Phosphate + L-Glutamate5-semialdehyde  (cytosol)
   Genes: 511437_._3_._peg_._2094

6. L-glutamate 5-semialdehyde dehydratase (spontaneous)
   L-Glutamate5-semialdehyde -> H2O + H+ + 1-Pyrroline-5-carboxylate  (cytosol)

7. L-Proline:NADP+ 5-oxidoreductase, EC 1.5.1.2
   NADP + L-Proline <-> NADPH + 2 H+ + 1-Pyrroline-5-carboxylate  (cytosol)
   Genes: 511437_._3_._peg_._1587

8. L-Proline:NAD+ 5-oxidoreductase, EC 1.5.1.2
   NAD + L-Proline <-> NADH + 2 H+ + 1-Pyrroline-5-carboxylate  (cytosol)
   Genes: 511437_._3_._peg_._1587

9. Acetyl-CoA:L-glutamate N-acetyltransferase, EC 2.3.1.1
   Acetyl-CoA + L-Glutamate -> CoA + H+ + N-Acetyl-L-glutamate  (cytosol)
   Genes: 511437_._3_._peg_._1859

10. N2-Acetyl-L-ornithine:L-glutamate N-acetyltransferase, EC 2.3.1.35
   L-Glutamate + N-Acetylornithine <-> Ornithine + N-Acetyl-L-glutamate  (cytosol)
   Genes: 511437_._3_._peg_._1859

11. L-ornithine carboxy-lyase (putrescine-forming), EC 4.1.1.17
   Ornithine + H+ -> CO2 + Putrescine  (cytosol)
   Genes: 511437_._3_._peg_._2082

12. Carbamoyl-phosphate:L-ornithine carbamoyltransferase, EC 2.1.3.3
   Ornithine + Carbamoylphosphate -> Phosphate + H+ + Citrulline  (cytosol)
   Genes: 511437_._3_._peg_._541

13. ATP:N-acetyl-L-glutamate 5-phosphotransferase, EC 2.7.2.8
   ATP + N-Acetyl-L-glutamate <-> ADP + n-acetylglutamyl-phosphate  (cytosol)
   Genes: 511437_._3_._peg_._1858 or 511437_._3_._peg_._1858

14. N-acetyl-L-glutamate-5-semialdehyde:NADP+ 5-oxidoreductase (phosphrylating), EC 1.2.1.38
   NADPH + H+ + n-acetylglutamyl-phosphate -> NADP + Phosphate + 2-Acetamido-5-oxopentanoate  (cytosol)
   Genes: 511437_._3_._peg_._1860

15. 4-Guanidinobutanamide amidohydrolase, EC 3.5.1.4
   H2O + 4-Guanidinobutanamide -> NH3 + 4-Guanidinobutanoate  (cytosol)
   Genes: 511437_._3_._peg_._2299

16. 4-Guanidinobutanoate amidinohydrolase, EC 3.5.3.7
   H2O + 4-Guanidinobutanoate <-> Urea + GABA  (cytosol)
   Genes: 511437_._3_._peg_._2133

17. 4-aminobutanal:NAD+ 1-oxidoreductase, EC 1.2.1.-, 1.2.1.19, 1.2.1.3
   H2O + NAD + 4-Aminobutanal -> NADH + 2 H+ + GABA  (cytosol)
   Genes: 511437_._3_._peg_._2076

18. rxn05126, EC 1.2.1.-
   H2O + NAD + gamma-glutamyl-gamma-butyraldehyde -> NADH + 2 H+ + gamma-Glutamyl-GABA  (cytosol)
   Genes: 511437_._3_._peg_._2076

19. N2-succinyl-L-arginine iminohydrolase (decarboxylating), EC 2.6.1.69, 3.5.3.23
   2 H2O + 2 H+ + N2-Succinyl-L-arginine -> CO2 + 2 NH3 + N2-Succinyl-L-ornithine  (cytosol)
   Genes: 511437_._3_._peg_._540

20. Agmatine iminohydrolase, EC 3.5.3.12
   H2O + Agmatine -> NH3 + N-Carbamoylputrescine  (cytosol)
   Genes: 511437_._3_._peg_._385 or 511437_._3_._peg_._387